One subsystem of GCF_001406695.1 (pascalaldo/bigg_models_data), a genome-scale metabolic model of an organism or community that the file does not name: 6 reactions and 4 genes.
The model file names no subsystems; reactions are grouped by the subsystem or pathway that their identifiers have in BiGG, VMH, KEGG or MetaCyc, so a group may be only a fragment of its pathway.

reaction | equation | compartment | EC | gene rule | PMID
Anthranilate synthase 2 | Chorismate + Ammonium → Anthranilate + H2O + H+ + Pyruvate | cytosol | 4.1.3.27 | CLOINNGCF_001406695_05545 and CLOINNGCF_001406695_05550 | -
ARNO | L-Arogenate + NAD+ → CO2 + H+ + NADH + L-Tyrosine | cytosol | - | CLOINNGCF_001406695_14520 | -
L-Arogenate hydro-lyase | L-Arogenate → CO2 + H2O + L-Phenylalanine | cytosol | 4.2.1.51, 4.2.1.91 | CLOINNGCF_001406695_14495 | -
C4HP | 3-(4-Hydroxyphenyl)pyruvate + H+ ⇌ 4-Hydroxyphenylacetaldehyde + CO2 | cytosol | - | - | -
Quinate dehydrogenase  pyrroloquinoline quinone | Pyrroloquinoline-quinone + Quinate ⇌ 3-Dehydroquinate + Reduced pyrroloquinoline-quinone | cytosol | 1.1.5.8, 1.1.99.25 | - | -
Quinate dehydrogenase  NADP | NADP+ + Quinate ⇌ 3-Dehydroquinate + H+ + NADPH | cytosol | - | - | -

Subsystem: Phenylalanine, tyrosine and tryptophan biosynthesis